Actinoplanes_sp_OR16_lcp (mifne/co-cultivation-metabolic-atlas): Xenobiotic tolerance
Organism: Actinoplanes sp. OR16
10 reactions and 4 genes.
The model file names no subsystems; reactions are grouped by the subsystem or pathway that their identifiers have in BiGG, VMH, KEGG or MetaCyc, so a group may be only a fragment of its pathway.

reaction | equation | compartment | EC | gene rule | PMID
TNT nitroreductase 4 Hydroxylamino 2 6 dinitrotoluene | H+ + 2 NADPH + 2 4 6 Trinitrotoluene -> 4 Hydroxylamino 2 6 dinitrotoluene + H2O + 2 NADP+ | cytosol | - | ACTI_44640 or ACTI_48660 or ACTI_50540 or ACTI_64060 | -
2 4 6 dinitrotoluene meisenheimer dihydrideTNT derived hydroxylamines condensation | 4 Hydroxylamino 2 6 dinitrotoluene + 2 4 6 trinitrotoluene Meisenheimer dihydride complex -> N N bis 3 5 dinitrotolyl amine + H2O + Nitrite | cytosol | - | none (spontaneous) | -
N N bis 3 5 dinitrotolyl  amine extrusion pump | N N bis 3 5 dinitrotolyl amine [cytosol] + H+ [periplasm] -> N N bis 3 5 dinitrotolyl amine [extracellular space] + H+ [cytosol] | several | - | - | -
TNT nitroreductase 4 Hydroxylamino 2 6 dinitrotoluene | H+ + 2 NADH + 2 4 6 Trinitrotoluene -> 4 Hydroxylamino 2 6 dinitrotoluene + H2O + 2 NAD+ | cytosol | - | ACTI_64060 | -
TNT nitroreductase 2 Hydroxylamino 4 6 dinitrotoluene | H+ + 2 NADPH + 2 4 6 Trinitrotoluene -> 2 Hydroxylamino 4 6 dinitrotoluene + H2O + 2 NADP+ | cytosol | - | ACTI_44640 or ACTI_48660 or ACTI_50540 or ACTI_64060 | -
2 4 6 dinitrotoluene meisenheimer dihydrideTNT derived hydroxylamines condensation | 2 Hydroxylamino 4 6 dinitrotoluene + 2 4 6 trinitrotoluene Meisenheimer dihydride complex -> N 2 methyl 3 5 dinitrophenyl 4 methyl 3 5 dinitroaniline + H2O + Nitrite | cytosol | - | none (spontaneous) | -
N  2 methyl 3 5 dinitrophenyl  4 methyl 3 5 dinitroaniline extrusion pump | N 2 methyl 3 5 dinitrophenyl 4 methyl 3 5 dinitroaniline [cytosol] + H+ [periplasm] -> N 2 methyl 3 5 dinitrophenyl 4 methyl 3 5 dinitroaniline [extracellular space] + H+ [cytosol] | several | - | - | -
TNT nitroreductase 2 Hydroxylamino 4 6 dinitrotoluene | H+ + 2 NADH + 2 4 6 Trinitrotoluene -> 2 Hydroxylamino 4 6 dinitrotoluene + H2O + 2 NAD+ | cytosol | - | ACTI_64060 | -
TNT nitroreductase Meisenheimer monohydride complex forming | H+ + NADPH + 2 2 4 6 Trinitrotoluene -> NADP+ + 2 2 4 6 Trinitrotoluene Meisenheimer monohydride complex | cytosol | - | ACTI_48660 | -
TNT nitroreductase Meisenheimer dihydride complex forming | H+ + NADPH + 2 2 4 6 Trinitrotoluene Meisenheimer monohydride complex -> NADP+ + 2 2 4 6 trinitrotoluene Meisenheimer dihydride complex | cytosol | - | ACTI_48660 | -